Cardiolipin Biosynthesis CL(11:0/16:0/i-18:0/i-21:0) (PW186536)

Organism: Homo sapiens
Category: Metabolic

Summary:
Cardiolipin (CL) is an important component of the inner mitochondrial membrane where it constitutes about 20% of the total lipid composition. It is essential for the optimal function of numerous enzymes that are involved in mitochondrial energy metabolism (Wikipedia). Cardiolipin biosynthesis occurs mainly in the mitochondria, but there also exists an alternative synthesis route for CDP-diacylglycerol that takes place in the endoplasmic reticulum. This second route may supplement this pathway. All membrane-localized enzymes are coloured dark green in the image. First, dihydroxyacetone phosphate (or glycerone phosphate) from glycolysis is used by the cytosolic enzyme glycerol-3-phosphate dehydrogenase [NAD(+)] to synthesize sn-glycerol 3-phosphate. Second, the mitochondrial outer membrane enzyme glycerol-3-phosphate acyltransferase esterifies an acyl-group to the sn-1 position of sn-glycerol 3-phosphate to form 1-acyl-sn-glycerol 3-phosphate (lysophosphatidic acid or LPA). Third, the enzyme 1-acyl-sn-glycerol-3-phosphate acyltransferase converts LPA into phosphatidic acid (PA or 1,2-diacyl-sn-glycerol 3-phosphate) by esterifying an acyl-group to the sn-2 position of the glycerol backbone. PA is then transferred to the inner mitochondrial membrane to continue cardiolipin synthesis. Fourth, magnesium-dependent phosphatidate cytidylyltransferase catalyzes the conversion of PA into CDP-diacylglycerol. Fifth, CDP-diacylglycerol--glycerol-3-phosphate 3-phosphatidyltransferase synthesizes phosphatidylglycerophosphate (PGP). Sixth, phosphatidylglycerophosphatase and protein-tyrosine phosphatase dephosphorylates PGP to form phosphatidylglycerol (PG). Last, cardiolipin synthase catalyzes the synthesis of cardiolipin by transferring a phosphatidyl group from a second CDP-diacylglycerol to PG. It requires a divalent metal cation cofactor.

Reactions among these elements:
1. Dihydroxyacetone phosphate + NADH => Glycerol 3-phosphate + NAD; catalysed by Glycerol-3-phosphate dehydrogenase [NAD(+)], cytoplasmic (GPD1)

Proteins:
Glycerol-3-phosphate dehydrogenase [NAD(+)], cytoplasmic (GPD1, P21695); 1-Acyl-sn-glycerol-3-phosphate acyltransferase epsilon (AGPAT5, Q9NUQ2); Phosphatidate cytidylyltransferase 2 (CDS2, O95674); CDP-diacylglycerol--glycerol-3-phosphate 3-phosphatidyltransferase, mitochondrial (PGS1, Q32NB8); Phosphatidylglycerophosphatase and protein-tyrosine phosphatase 1 (PTPMT1, Q8WUK0); Cardiolipin synthase (CRLS1, Q9UJA2); Glycerol-3-phosphate acyltransferase

Genes in the diagram:
GPAM

Metabolites:
CDP-DG(i-18:0/i-21:0); Coenzyme A; Cytidine monophosphate; Cytidine triphosphate; Dihydroxyacetone phosphate; Glycerol 3-phosphate; Hydrogen Ion; NAD; NADH; PG(16:0/16:0); Phosphate; Pyrophosphate; Undecanoyl-CoA; Water

References:
PMID 16678169, PMID 21173190, PMID 22409430, PMID 18238778